One subsystem of 698950.3 (emmamglass/bacterialvaginosis_interactions), a genome-scale metabolic model of Gardnerella vaginalis 284V: 16 reactions and 22 genes.
The model file names no subsystems; reactions are grouped by the subsystem or pathway that their identifiers have in BiGG, VMH, KEGG or MetaCyc, so a group may be only a fragment of its pathway.
Gene identifiers with a prefix, such as gvg:HMPREF0421_20297, appear to be sequence matches in KEGG and can belong to other species.

reaction | equation | compartment | EC | gene rule | PMID
Gluconokinase | GLCN + ATP <-> 6-Phospho-D-gluconate + ADP + H+ | cytosol | 2.7.1.12 | gvg:HMPREF0421_20297 | -
Phosphogluconate Dehydrogenase (Decarboxylating) | NADP + 6-Phospho-D-gluconate <-> D-Ribulose5-phosphate + NADPH + CO2 | cytosol | 1.1.1.351, 1.1.1.44 | snu:SPNA45_01674 or gvg:HMPREF0421_20299 or gvh:HMPREF9231_0192 | -
Erythrose-4-Phosphate Epimerase | D-Ribulose5-phosphate <-> D-Xylulose5-phosphate | cytosol | 5.1.3.1 | gvh:HMPREF9231_0758 | -
D-Xylulose 5-Phosphate D-Glyceraldehyde-3-Phosphate-Lyase (Adding Phosphate; Acetyl-Phosphate-Forming) | D-Xylulose5-phosphate + Phosphate -> Glyceraldehyde3-phosphate + H2O + Acetylphosphate | cytosol | 4.1.2.22, 4.1.2.9 | gvg:HMPREF0421_20576 | -
Transaldolase | Sedoheptulose7-phosphate + Glyceraldehyde3-phosphate <-> D-fructose-6-phosphate + D-Erythrose4-phosphate | cytosol | 2.2.1.2 | gvg:HMPREF0421_20790 | -
D-Fructose 6-phosphate:D-glyceraldehyde-3-phosphate glycolaldehyde transferase | D-Xylulose5-phosphate + D-Erythrose4-phosphate <-> Glyceraldehyde3-phosphate + 6-O-phosphonato-beta-D-fructofuranose | cytosol | 2.2.1.1 | apv:Apar_0129 or gvh:HMPREF9231_0780 | -
Transketolase | D-Xylulose5-phosphate + alpha-D-Ribose 5-phosphate <-> Glyceraldehyde3-phosphate + Sedoheptulose7-phosphate | cytosol | 2.2.1.1 | apv:Apar_0129 or gvh:HMPREF9231_0780 | -
2-Deoxy-D-Ribose-5-Phosphate Acetaldehyde-Lyase (D-Glyceraldehyde-3-Phosphate-Forming) | deoxyribose-5-phosphate <-> Acetaldehyde + Glyceraldehyde3-phosphate | cytosol | 4.1.2.4 | gvh:HMPREF9231_0152 | -
5-phosphoribose isomerase | ribose-5-phosphate <-> D-Ribulose5-phosphate | cytosol | 5.3.1.6 | gvh:HMPREF9231_1170 | -
6-Phosphogluconolactonase | H2O + 6-phospho-D-glucono-1-5-lactone <-> H+ + 6-Phospho-D-gluconate | cytosol | 3.1.1.31 | gvg:HMPREF0421_21328 | -
Ribokinase | ATP + D-Ribose <-> ribose-5-phosphate + ADP + H+ | cytosol | 2.7.1.15 | mbj:KQ51_01759 or phau:PH4a_17015 or gvh:HMPREF9231_0149 or gvh:HMPREF9231_0377 | -
5-phosphoribose pyrophosphorylase | ATP + ribose-5-phosphate <-> AMP + H+ + PRPP | cytosol | 2.7.6.1 | gvg:HMPREF0421_21160 or gvg:HMPREF0421_20861 | -
Phosphoglucomutase | Ribose 1-phosphate <-> alpha-D-Ribose 5-phosphate | cytosol | 5.4.2.2, 5.4.2.7 | stur:STURON_00823 or gvh:HMPREF9231_1168 or jaz:YQ44_22100 | -
6-phosphoglucose dehydrogenase | NADP + beta-D-Glucose 6-phosphate <-> 6-phospho-D-glucono-1-5-lactone + NADPH + H+ | cytosol | 1.1.1.49 | gvg:HMPREF0421_21326 | -
2-Deoxy-D-ribose 1-phosphate 1,5-phosphomutase | deoxyribose-1-phosphate <-> deoxyribose-5-phosphate | cytosol | 5.4.2.7 | jaz:YQ44_22100 | -
Deoxyribokinase | deoxyribose-5-phosphate + ADP + H+ <-> Thyminose + ATP | cytosol | 2.7.1.15 | mbj:KQ51_01759 or phau:PH4a_17015 or gvh:HMPREF9231_0149 or gvh:HMPREF9231_0377 | -

Subsystem: Pentose phosphate pathway